Pathway: Flagellar assembly - Streptococcus suis GZ1 (serotype 2)
KEGG pathway ssw02040
Organism: Streptococcus suis GZ1 (serotype 2) (Prokaryotes > Bacteria > Bacilli > Streptococcus)
Genes are placed on KEGG's reference pathway by orthology. The organism may not use every step.
Class: Cellular Processes > Cell motility

Genes
* SSGZ1_1879: extracellular solute-binding protein [K02424]
* SSGZ1_0280: extracellular solute-binding protein, family 3 [K02424]
* SSGZ1_1268: RNA polymerase sigma factor rpoD [K03086]
